KBase model GCF_000007325.1: Galactose metabolism
Organism: Fusobacterium nucleatum subsp. nucleatum ATCC 25586
4 reactions and 7 genes.
The model file names no subsystems; reactions are grouped by the subsystem or pathway that their identifiers have in BiGG, VMH, KEGG or MetaCyc, so a group may be only a fragment of its pathway.

1. ATP:D-tagatose-6-phosphate 1-phosphotransferase (rxn02314_c0), EC 2.7.1.11, 2.7.1.144, 2.7.1.56
   ATP + D-Tagatose 6-phosphate <=> ADP + H+ + D-Tagatose 1,6-biphosphate  (cytosol)
   Genes: FN1440 or FN0410
   KEGG R03236

2. UDPglucose 4-epimerase (rxn00214_c0), EC 5.1.3.2
   UDP-glucose <=> UDP-galactose  (cytosol)
   Genes: FN1694 and FN0378 and FN2109
   KEGG R00291

3. UTP:alpha-D-galactose-1-phosphate uridylyltransferase (rxn00355_c0), EC 2.7.7.10
   UTP + D-Galactose 1-phosphate <=> PPi + UDP-galactose  (cytosol)
   Genes: FN2108
   KEGG R00502

4. ATP:D-galactose 1-phosphotransferase (rxn00808_c0), EC 2.7.1.6
   ATP + Galactose <=> ADP + H+ + D-Galactose 1-phosphate  (cytosol)
   Genes: FN2107
   KEGG R01092